One subsystem of AGORA2 Klebsiella pneumoniae subsp pneumoniae WGLW5, a genome-scale metabolic model of Klebsiella pneumoniae subsp pneumoniae WGLW5, version 2.01: 6 reactions and 11 genes.
Reactions are grouped by the subsystem they have in other AGORA2 strains.

1. GTP:alpha-D-glucose-1-phosphate guanylyltransferase
   D-Glucose 1-phosphate + GTP + H+ → GDP-glucose + Diphosphate  (cytoplasm)
   Genes: HMPREF1308_RS21445 or WP_002898180.1

2. CDP-3,6-dideoxy-D-glucose 2-epimerase
   CDP-3,6-dideoxy-D-glucose ⇌ CDP-3,6-dideoxy-D-mannose  (cytoplasm)
   Genes: HMPREF1308_RS05370

3. ADP:glucose-1-phosphate adenylyltransferase
   ADP + D-Glucose 1-phosphate + H+ ⇌ ADP alpha-D-glucoside(2-) + phosphate  (cytoplasm)
   Genes: WP_002915159.1

4. Glucose-1-Phosphate Thymidylyltransferase, EC 2.7.7.24
   dTTP + D-Glucose 1-phosphate + H+ → dTDP-glucose(2-) + Diphosphate  (cytoplasm)
   Genes: WP_002883307.1 or HMPREF1308_RS05355

5. DTDPglucose 4, 6-Dehydratase, EC 4.2.1.46
   dTDP-glucose(2-) → dTDP-4-dehydro-6-deoxy-alpha-D-glucose(2-) + H2O  (cytoplasm)
   Genes: HMPREF1308_RS05360 or HMPREF1308_RS13630 or WP_004181645.1

6. ATP:D-ribose-5-phosphate 1-phosphotransferase
   ATP + alpha-D-Ribose 5-phosphate ⇌ ADP + H+ + D-Ribose 1,5-bisphosphate  (cytoplasm)
   Genes: WP_002910100.1 or HMPREF1308_RS15300

Genes: HMPREF1308_RS21445, WP_002898180.1, HMPREF1308_RS05370, WP_002915159.1, WP_002883307.1, HMPREF1308_RS05355, WP_002910100.1, HMPREF1308_RS15300, HMPREF1308_RS05360, HMPREF1308_RS13630, WP_004181645.1

Subsystem: Nucleotide sugar metabolism